One subsystem of Escherichia coli str. K-12 substr. MG1655 (macsbio/efmviz), a genome-scale metabolic model of Escherichia coli: 14 reactions and 36 genes.

- Oxaloacetate → Pyruvate in the cytosol. Oxaloacetate decarboxylase (EC 1.1.1.38, 1.1.1.40, 4.1.1.-, 4.1.1.3), encoded by eda [b1850].
- Pyruvate → Acetyl-CoA + Formate in the cytosol. Pyruvate formate lyase (EC 2.3.1.54), encoded by (pflD [b3951] and pflC [b3952]) or (pflB [b0903] and pflA [b0902]) or (pflA [b0902] and pflB [b0903] and grcA [b2579]) or (tdcE [b3114] and pflA [b0902]).
- Acetyl-CoA → Acetyl phosphate in the cytosol. Phosphotransacetylase (EC 2.3.1.8), encoded by pta [b2297] or eutD [b2458].
- Acetyl phosphate → Acetate in the cytosol. Acetate kinase (EC 2.7.2.1, 2.7.2.15), encoded by ackA [b2296] or purT [b1849] or tdcD [b3115].
- Acetate → Acetyl phosphate in the cytosol. Acetate kinase (EC 2.7.2.1, 2.7.2.15), encoded by ackA [b2296] or purT [b1849] or tdcD [b3115].
- Acetyl phosphate → Acetyl-CoA in the cytosol. Phosphotransacetylase (EC 2.3.1.8), encoded by pta [b2297] or eutD [b2458].
- Acetyl-CoA → Acetaldehyde in the cytosol. Acetaldehyde dehydrogenase (acetylating) (EC 1.2.1.10), encoded by adhE [b1241] or mhpF [b0351].
- Acetaldehyde → Acetyl-CoA in the cytosol. Acetaldehyde dehydrogenase (acetylating) (EC 1.2.1.10), encoded by adhE [b1241] or mhpF [b0351].
- Acetaldehyde → Ethanol in the cytosol. Alcohol dehydrogenase (ethanol) (EC 1.1.1.1, 1.1.1.71), encoded by frmA [b0356] or adhP [b1478] or adhE [b1241].
- Ethanol → Acetaldehyde in the cytosol. Alcohol dehydrogenase (ethanol) (EC 1.1.1.1, 1.1.1.71), encoded by frmA [b0356] or adhP [b1478] or adhE [b1241].
- Acetate → Acetyl-CoA in the cytosol. Acetyl-CoA synthetase (EC 6.2.1.1), encoded by acs [b4069].
- Formate → Hydrogen in the cytosol. Formate-hydrogen lyase, encoded by (fdhF [b4079] and hycB [b2724] and hycC [b2723] and hycG [b2719] and hycE [b2721] and hycF [b2720] and hycD [b2722]) or (fdhF [b4079] and hyfD [b2484] and hyfF [b2486] and hyfI [b2489] and hyfJ [b2490] and hyfA [b2481] and hyfB [b2482] and hyfE [b2485] and hyfH [b2488] and hyfG [b2487] and hyfC [b2483]). Closed in the default model.
- Pyruvate → D-Lactate in the cytosol. D-lactate dehydrogenase (EC 1.1.1.28), encoded by dld [b2133] or ldhA [b1380].
- D-Lactate → Pyruvate in the cytosol. D-lactate dehydrogenase (EC 1.1.1.28), encoded by dld [b2133] or ldhA [b1380].

Genes: adhE, mhpF, ackA, purT, tdcD, acs, frmA, adhP, fdhF, hycB, hycC, hycG, hycE, hycF, hycD, hyfD, hyfF, hyfI, hyfJ, hyfA, hyfB, hyfE, hyfH, hyfG, hyfC, dld, ldhA, eda, pflD, pflC, pflB, pflA, grcA, tdcE, pta, eutD

Subsystem: Pyruvate Metabolism